AGORA2 Streptococcus pneumoniae GA47522: Starch and sucrose metabolism
Organism: Streptococcus pneumoniae GA47522
20 reactions and 8 genes.

1. Amylomaltase (maltotriose) (AMALT1), EC 2.4.1.25
   Maltose + maltotriose → D-glucose + Maltotetraose  (cytosol)
   Genes: CN63_RS13110

2. beta-glucosidase (methyl-alpha-D-glucoside) (MADGBG), EC 3.2.1.21
   H2O + alpha-Methyl-D-glucoside ⇌ D-glucose + methanol  (cytosol)
   Genes: CN63_RS12585 or CN63_RS04435

3. beta-glucosidase (MBDGBG), EC 3.2.1.21
   H2O + beta-Methylglucoside ⇌ D-glucose + methanol  (cytosol)
   Genes: CN63_RS12585 or CN63_RS04435

4. Amylomaltase (maltotetraose) (AMALT2), EC 2.4.1.25
   Maltose + Maltotetraose → D-glucose + maltopentaose  (cytosol)
   Genes: CN63_RS13110

5. Amylomaltase (maltopentaose) (AMALT3), EC 2.4.1.25
   Maltose + maltopentaose → D-glucose + Maltohexaose  (cytosol)
   Genes: CN63_RS13110

6. Amylomaltase (maltohexaose) (AMALT4), EC 2.4.1.25
   Maltose + Maltohexaose → D-glucose + maltoheptaose  (cytosol)
   Genes: CN63_RS13110

7. Maltodextrin phosphorylase (maltoheptaose) (MLTP3), EC 2.4.1.1
   maltoheptaose + phosphate ⇌ D-Glucose 1-phosphate + Maltohexaose  (cytosol)
   Genes: CN63_RS13105

8. Maltodextrin phosphorylase (maltopentaose) (MLTP1), EC 2.4.1.1
   maltopentaose + phosphate ⇌ D-Glucose 1-phosphate + Maltotetraose  (cytosol)
   Genes: CN63_RS13105

9. Maltodextrin phosphorylase (maltohexaose) (MLTP2), EC 2.4.1.1
   Maltohexaose + phosphate ⇌ D-Glucose 1-phosphate + maltopentaose  (cytosol)
   Genes: CN63_RS13105

10. Alpha-Amylase, Extracellular (Glygn2 -> Glygn4) (AMY2e)
   glycogen, structure 2 (glycogenin-1,6-{7[1,4-Glc], 4[1,4-Glc]}) + 8 H2O → 8 D-glucose + glycogen, structure 4 (glycogenin-1,6-{2[1,4-Glc], [1,4-Glc]})  (extracellular space)

11. Oligo-1, 6-Glucosidase (Glygn4 -> Glygn5), Extracellular (O16G1e)
   glycogen, structure 4 (glycogenin-1,6-{2[1,4-Glc], [1,4-Glc]}) + H2O → D-glucose + glycogen, structure 5 (glycogenin-2[1,4-Glc])  (extracellular space)

12. Glucoamylase, Extracellular (Glygn5 -> Malt) (GAMYe)
   glycogen, structure 5 (glycogenin-2[1,4-Glc]) + H2O → Tyr-194 of apo-glycogenin protein (primer for glycogen synthesis) + Maltose  (extracellular space)

13. 1,4-beta-D-Glucan glucohydrolase (BGLA), EC 3.2.1.21
   cellobiose + H2O → 2 D-glucose  (cytosol)
   Genes: CN63_RS12585 or CN63_RS04435

14. beta-fructofuranosidase (FFSD), EC 3.2.1.26
   H2O + Sucrose 6-phosphate → D-Fructose + D-Glucose 6-phosphate  (cytosol)

15. glycogen synthase (ADPGlc) (GLCS1), EC 2.4.1.21
   ADP alpha-D-glucoside(2-) → ADP + Glycogen + H+  (cytosol)
   Genes: CN63_RS07275

16. glycogen phosphorylase (GLCP)
   Glycogen + phosphate → D-Glucose 1-phosphate  (cytosol)
   Genes: CN63_RS13105

17. Alpha-Glucosidase (MALT), EC 3.2.1.20
   H2O + Maltose → 2 D-glucose  (cytosol)
   Genes: CN63_RS04590

18. maltose-6-phosphate hydrolase (MALT6PH), EC 3.2.1.122
   H2O + Maltose 6-phosphate → D-Glucose 6-phosphate + D-glucose  (cytosol)

19. maltose O-acetyltransferase (MALTATr), EC 2.3.1.79
   Acetyl-CoA + Maltose ⇌ Acetyl-maltose + CoA  (cytosol)
   Genes: CN63_RS11225

20. trehalose-6-phosphate hydrolase (TRE6PH), EC 3.2.1.93
   H2O + alpha,alpha-Trehalose 6-phosphate → D-Glucose 6-phosphate + D-glucose  (cytosol)
   Genes: CN63_RS11785